azospira_genomic (mishakula-group/community_sampling): THRBIOSYN-GS
Organism: an organism or community that the file does not name
7 reactions and 5 genes.
The model file names no subsystems; reactions are grouped by the subsystem or pathway that their identifiers have in BiGG, VMH, KEGG or MetaCyc, so a group may be only a fragment of its pathway.

1. ATP:L-aspartate 4-phosphotransferase, EC 2.7.2.4
   ATP0 [oryzae_c] + L-Aspartate0 [oryzae_c] + 0.01 oryzae_ASPK_oryzae_c upper bound [fraction_reaction] ⇌ ADP0 [oryzae_c] + 4-Phospho-L-aspartate0 [oryzae_c] + 0.01 oryzae_ASPK_oryzae_c lower bound [fraction_reaction]
   Genes: oryzae_NC_016616_1_2264874_2263678
   KEGG R00480; MetaNetX MNXR96085

2. L-Aspartate-4-semialdehyde:NADP+ oxidoreductase (phosphorylating), EC 1.2.1.11
   Phosphate0 [oryzae_c] + NADP0 [oryzae_c] + L-Aspartate4-semialdehyde0 [oryzae_c] + 0.01 oryzae_ASAD_oryzae_c upper bound [fraction_reaction] ⇌ H+0 [oryzae_c] + NADPH0 [oryzae_c] + 4-Phospho-L-aspartate0 [oryzae_c] + 0.01 oryzae_ASAD_oryzae_c lower bound [fraction_reaction]
   Genes: oryzae_NC_016616_1_3434166_3433042
   KEGG R02291; MetaNetX MNXR96039

3. L-Homoserine:NAD+ oxidoreductase, EC 1.1.1.3
   H+0 [oryzae_c] + NADH0 [oryzae_c] + L-Aspartate4-semialdehyde0 [oryzae_c] + 0.01 oryzae_HSDx_oryzae_c lower bound [fraction_reaction] → NAD0 [oryzae_c] + L-Homoserine0 [oryzae_c]
   Genes: oryzae_NC_016616_1_3111273_3109966
   KEGG R01773; MetaNetX MNXR100735

4. ATP:L-homoserine O-phosphotransferase, EC 2.7.1.39
   ATP0 [oryzae_c] + L-Homoserine0 [oryzae_c] + 0.01 oryzae_HSK_oryzae_c upper bound [fraction_reaction] → H+0 [oryzae_c] + ADP0 [oryzae_c] + O-Phospho-L-homoserine0 [oryzae_c]
   Genes: oryzae_NC_016616_1_461818_460898
   KEGG R01771; MetaNetX MNXR100737

5. L-homoserine:NADP+ oxidoreductase, EC 1.1.1.3
   H+0 [oryzae_c] + NADPH0 [oryzae_c] + L-Aspartate4-semialdehyde0 [oryzae_c] + 0.01 oryzae_HSDH_oryzae_c lower bound [fraction_reaction] → NADP0 [oryzae_c] + L-Homoserine0 [oryzae_c]
   Genes: oryzae_NC_016616_1_3111273_3109966
   KEGG R01775; MetaNetX MNXR100734

6. O-phospho-L-homoserine phosphate-lyase (adding water;L-threonine-forming), EC 4.2.3.1
   H2O0 [oryzae_c] + O-Phospho-L-homoserine0 [oryzae_c] + 0.01 oryzae_THRS_oryzae_c upper bound [fraction_reaction] ⇌ Phosphate0 [oryzae_c] + L-Threonine0 [oryzae_c] + 0.01 oryzae_THRS_oryzae_c lower bound [fraction_reaction]
   Genes: oryzae_NC_016616_1_3107999_3106575
   KEGG R01466; MetaNetX MNXR104846

7. O-Phospho-4-hydroxy-L-threonine phospho-lyase (adding water), EC 4.2.3.1
   H2O0 [oryzae_c] + 4-(Phosphonooxy)-threonine0 [oryzae_c] + 0.01 oryzae__4HTHRS_oryzae_c upper bound [fraction_reaction] ⇌ Phosphate0 [oryzae_c] + 4-Hydroxy-L-threonine0 [oryzae_c] + 0.01 oryzae__4HTHRS_oryzae_c lower bound [fraction_reaction]
   Genes: oryzae_NC_016616_1_3107999_3106575
   KEGG R05086; MetaNetX MNXR95024

Genes: oryzae_NC_016616_1_2264874_2263678, oryzae_NC_016616_1_3107999_3106575, oryzae_NC_016616_1_461818_460898, oryzae_NC_016616_1_3111273_3109966, oryzae_NC_016616_1_3434166_3433042